UDP-N-acetylmuramoyl-pentapeptide biosynthesis II (lysine-containing) in an organism or community that the file does not name
Subsystem of Coproplasma_stercoravium_corn_gapFilled_adapted (ParkinsonLab/Chicken_microbiome), a genome-scale metabolic model of an organism or community that the file does not name. It holds 3 reactions and 3 genes.

- Phosphoenolpyruvate + UDP-N-acetylglucosamine => Phosphate + UDP-N-acetylglucosamine enolpyruvate in the cytosol. Phosphoenolpyruvate:UDP-N-acetyl-D-glucosamine 1-carboxyvinyl-transferase (EC 2.5.1.7), encoded by k141_237_6943_5696. KEGG R00660; MetaNetX MNXR105032.
- ATP + L-Lysine + UDP-N-acetylmuramoyl-L-alanyl-D-glutamate => H+ + ADP + Phosphate + UDP-N-acetylmuramoyl-L-alanyl-D-glutamyl-L-lysine in the cytosol. UDP-N-acetylmuramoyl-L-alanyl-D-glutamate:L-lysine gamma-ligase (ADP-forming) (EC 6.3.2.7), encoded by k141_867_3119_1749.
- ATP + L-Alanine + UDP-MurNAc => H+ + ADP + Phosphate + UDP-N-acetylmuramoyl-L-alanine in the cytosol. UDP-N-acetylmuramate:L-alanine ligase (ADP-forming) (EC 6.3.2.8), encoded by k141_237_1477_185. MetaNetX MNXR105039.